De Novo Triacylglycerol Biosynthesis TG(i-24:0/14:0/i-12:0) (SMP0111717, PW112760)

Organism: Bos taurus
Category: Metabolic

Summary
A triglyceride (TG, triacylglycerol, TAG, or triacylglyceride) is an ester derived from glycerol and three fatty acids. Triglycerides are the main constituents of body fat in humans and other animals, as well as vegetable fat. They are also present in the blood to enable the bidirectional transference of adipose fat and blood glucose from the liver, and are a major component of human skin oils (Wikipedia). De novo biosynthesis of triglycerides is also known as the phosphatidic acid pathway, and it is mainly associated with the liver and adipose tissue. All membrane-localized enzymes are coloured dark green in the image. First, dihydroxyacetone phosphate (or glycerone phosphate) from glycolysis is used by the cytosolic enzyme glycerol-3-phosphate dehydrogenase [NAD(+)] to synthesize sn-glycerol 3-phosphate. Second, the mitochondrial outer membrane enzyme glycerol-3-phosphate acyltransferase esterifies an acyl-group to the sn-1 position of sn-glycerol 3-phosphate to form 1-acyl-sn-glycerol 3-phosphate (lysophosphatidic acid or LPA). The next three steps are localized to the endoplasmic reticulum membrane. The enzyme 1-acyl-sn-glycerol-3-phosphate acyltransferase converts LPA into phosphatidic acid (1,2-diacyl-sn-glycerol 3-phosphate) by esterifying an acyl-group to the sn-2 position of the glycerol backbone. Next, magnesium-dependent phosphatidate phosphatase catalyzes the conversion of phosphatidic acid into diacylglycerol. Last, the enzyme diacylglycerol O-acyltransferase synthesizes triacylglycerol from diacylglycerol and a fatty acyl-CoA.

Proteins
Glycerol-3-phosphate dehydrogenase [NAD(+)], cytoplasmic (GPD1, Q5EA88); Dihydroxyacetone phosphate acyltransferase (GNPAT, A4IF87); Lipin 1 (LPIN1, E1BPE8); Diacylglycerol O-acyltransferase 1 (DGAT1, Q8MK44); 1-acyl-sn-glycerol-3-phosphate acyltransferase alpha (AGPAT1, Q95JH2)

Metabolites
Coenzyme A; DG(i-24:0/14:0/0:0); Dihydroxyacetone phosphate; Glycerol 3-phosphate; Hydrogen Ion; Isododecanoyl-CoA; Isotetracosanoyl-CoA; LPA(i-24:0/0:0); NAD; NADH; PA(i-24:0/14:0); Phosphate; TG(i-24:0/14:0/i-12:0); Tetradecanoyl-CoA; Water

Steps
1. NADH + Dihydroxyacetone phosphate + Hydrogen Ion => NAD + Glycerol 3-phosphate; catalyst: Glycerol-3-phosphate dehydrogenase [NAD(+)], cytoplasmic (GPD1)
2. Isotetracosanoyl-CoA + Glycerol 3-phosphate => Coenzyme A + LPA(i-24:0/0:0); catalyst: Dihydroxyacetone phosphate acyltransferase (GNPAT)
3. Transport: LPA(i-24:0/0:0) [Mitochondrial Outer Membrane] => LPA(i-24:0/0:0) [Endoplasmic Reticulum Membrane]
4. LPA(i-24:0/0:0) + Tetradecanoyl-CoA => Coenzyme A + PA(i-24:0/14:0); catalyst: 1-acyl-sn-glycerol-3-phosphate acyltransferase alpha (AGPAT1)
5. Water + PA(i-24:0/14:0) => Phosphate + DG(i-24:0/14:0/0:0); catalyst: Lipin 1 (LPIN1)
6. Isododecanoyl-CoA + DG(i-24:0/14:0/0:0) => Coenzyme A + TG(i-24:0/14:0/i-12:0); catalyst: Diacylglycerol O-acyltransferase 1 (DGAT1)

Linked pathways
Glycolysis via Dihydroxyacetone phosphate